One subsystem of bin39.mdl (vicru93/Community-scale-metabolic-modelling-in-AD), a genome-scale metabolic model of an organism or community that the file does not name: 14 reactions and 40 genes.
The model file names no subsystems; reactions are grouped by the subsystem or pathway that their identifiers have in BiGG, VMH, KEGG or MetaCyc, so a group may be only a fragment of its pathway.

1. Na+/glutamate symport
   L-Glutamate [extracellular space] + Na+ [extracellular space] <-> L-Glutamate [cytosol] + Na+ [cytosol]
   Genes: bin39.fa_assembly.RAST.CDS.191
   MetaNetX MNXR100285

2. nonpolar-amino-acid-transporting ATPase, EC 3.6.3.22
   H2O [cytosol] + ATP [cytosol] + L-Leucine [extracellular space] -> ADP [cytosol] + Phosphate [cytosol] + H+ [cytosol] + L-Leucine [cytosol]
   Genes: bin39.fa_assembly.RAST.CDS.1470_mRNA and bin39.fa_assembly.RAST.CDS.1470
   MetaNetX MNXR101054

3. D-methionine transport via ABC system, EC 7.4.2.j
   H2O [cytosol] + ATP [cytosol] + D-Methionine [extracellular space] -> ADP [cytosol] + Phosphate [cytosol] + H+ [cytosol] + D-Methionine [cytosol]
   Genes: bin39.fa_assembly.RAST.CDS.666_mRNA and bin39.fa_assembly.RAST.CDS.1908_mRNA and bin39.fa_assembly.RAST.CDS.1908 and bin39.fa_assembly.RAST.CDS.665 and bin39.fa_assembly.RAST.CDS.665_mRNA and bin39.fa_assembly.RAST.CDS.666
   MetaNetX MNXR101472

4. putrescine transport via ABC system, EC 3.6.3.31
   H2O [cytosol] + ATP [cytosol] + Putrescine [extracellular space] -> ADP [cytosol] + Phosphate [cytosol] + H+ [cytosol] + Putrescine [cytosol]
   Genes: bin39.fa_assembly.RAST.CDS.343_mRNA and bin39.fa_assembly.RAST.CDS.345 and bin39.fa_assembly.RAST.CDS.346_mRNA and bin39.fa_assembly.RAST.CDS.343 and bin39.fa_assembly.RAST.CDS.344 and bin39.fa_assembly.RAST.CDS.345_mRNA and bin39.fa_assembly.RAST.CDS.346 and bin39.fa_assembly.RAST.CDS.344_mRNA
   MetaNetX MNXR103338

5. Maltose-ABC transport, EC 3.6.3.19, 3.6.3.18
   H2O [cytosol] + ATP [cytosol] + Maltose [extracellular space] -> ADP [cytosol] + Phosphate [cytosol] + H+ [cytosol] + Maltose [cytosol]
   Genes: (bin39.fa_assembly.RAST.CDS.1318_mRNA and bin39.fa_assembly.RAST.CDS.1318) or (bin39.fa_assembly.RAST.CDS.1653_mRNA and bin39.fa_assembly.RAST.CDS.1653 and bin39.fa_assembly.RAST.CDS.1654_mRNA and bin39.fa_assembly.RAST.CDS.1654)

6. ATP phosphohydrolase (polar-amino-acid-importing), EC 3.6.3.21
   H2O [cytosol] + ATP [cytosol] + L-Glutamate [extracellular space] -> ADP [cytosol] + Phosphate [cytosol] + L-Glutamate [cytosol] + H+ [cytosol]
   Genes: bin39.fa_assembly.RAST.CDS.824_mRNA and bin39.fa_assembly.RAST.CDS.824
   MetaNetX MNXR100299

7. Crotono-betaine ABC transport
   H2O [cytosol] + ATP [cytosol] + crotonobetaine [extracellular space] -> ADP [cytosol] + Phosphate [cytosol] + H+ [cytosol] + crotonobetaine [cytosol]
   Genes: bin39.fa_assembly.RAST.CDS.1462 and bin39.fa_assembly.RAST.CDS.1462_mRNA
   MetaNetX MNXR138185

8. thiamine transport via ABC system, EC 7.6.2.p
   H2O [cytosol] + ATP [cytosol] + Thiamin [extracellular space] -> ADP [cytosol] + Phosphate [cytosol] + H+ [cytosol] + Thiamin [cytosol]
   Genes: bin39.fa_assembly.RAST.CDS.1665 and bin39.fa_assembly.RAST.CDS.1665_mRNA and bin39.fa_assembly.RAST.CDS.1666_mRNA and bin39.fa_assembly.RAST.CDS.1666
   MetaNetX MNXR104827, MNXR138862

9. Adenosylcobalamin transport via ABC system (periplasm), EC 3.6.3.33
   H2O [cytosol] + ATP [cytosol] + Calomide [extracellular space] -> ADP [cytosol] + Phosphate [cytosol] + H+ [cytosol] + Calomide [cytosol]
   Genes: bin39.fa_assembly.RAST.CDS.1922 and bin39.fa_assembly.RAST.CDS.1923 and bin39.fa_assembly.RAST.CDS.1923_mRNA
   MetaNetX MNXR138018

10. choline transport via proton symport (periplasm)
   H+ [extracellular space] + Choline [extracellular space] <-> H+ [cytosol] + Choline [cytosol]
   Genes: bin39.fa_assembly.RAST.CDS.1974 and bin39.fa_assembly.RAST.CDS.1974_mRNA
   MetaNetX MNXR96692

11. Cob(1)alamin transport via ABC system (periplasm), EC 3.6.3.33
   H2O [cytosol] + ATP [cytosol] + Cbl [extracellular space] -> ADP [cytosol] + Phosphate [cytosol] + H+ [cytosol] + Cbl [cytosol]
   Genes: bin39.fa_assembly.RAST.CDS.1922 and bin39.fa_assembly.RAST.CDS.1923 and bin39.fa_assembly.RAST.CDS.1923_mRNA
   MetaNetX MNXR135737, MNXR96471

12. arginine/ornithine antiporter (periplasm)
   L-Arginine [extracellular space] + Ornithine [cytosol] <-> L-Arginine [cytosol] + Ornithine [extracellular space]
   Genes: bin39.fa_assembly.RAST.CDS.86 and bin39.fa_assembly.RAST.CDS.86_mRNA and bin39.fa_assembly.RAST.CDS.1802_mRNA and bin39.fa_assembly.RAST.CDS.1802
   MetaNetX MNXR95946

13. acetate reversible transport via proton symport, EC 2.A.1.13.-
   Acetate [extracellular space] + H+ [extracellular space] <-> Acetate [cytosol] + H+ [cytosol]
   MetaNetX MNXR95429

14. L-tryptophan transport in via proton symport, EC 2.A.3.1.-
   L-Tryptophan [extracellular space] + H+ [extracellular space] -> L-Tryptophan [cytosol] + H+ [cytosol]
   MetaNetX MNXR104950

Genes: bin39.fa_assembly.RAST.CDS.191, bin39.fa_assembly.RAST.CDS.1470_mRNA, bin39.fa_assembly.RAST.CDS.1470, bin39.fa_assembly.RAST.CDS.666_mRNA, bin39.fa_assembly.RAST.CDS.1908_mRNA, bin39.fa_assembly.RAST.CDS.1908, bin39.fa_assembly.RAST.CDS.665, bin39.fa_assembly.RAST.CDS.665_mRNA, bin39.fa_assembly.RAST.CDS.666, bin39.fa_assembly.RAST.CDS.343_mRNA, bin39.fa_assembly.RAST.CDS.345, bin39.fa_assembly.RAST.CDS.346_mRNA, bin39.fa_assembly.RAST.CDS.343, bin39.fa_assembly.RAST.CDS.344, bin39.fa_assembly.RAST.CDS.345_mRNA, bin39.fa_assembly.RAST.CDS.346, bin39.fa_assembly.RAST.CDS.344_mRNA, bin39.fa_assembly.RAST.CDS.1318_mRNA, bin39.fa_assembly.RAST.CDS.1318, bin39.fa_assembly.RAST.CDS.1653_mRNA, bin39.fa_assembly.RAST.CDS.1653, bin39.fa_assembly.RAST.CDS.1654_mRNA, bin39.fa_assembly.RAST.CDS.1654, bin39.fa_assembly.RAST.CDS.824_mRNA, bin39.fa_assembly.RAST.CDS.824, bin39.fa_assembly.RAST.CDS.1462, bin39.fa_assembly.RAST.CDS.1462_mRNA, bin39.fa_assembly.RAST.CDS.1665, bin39.fa_assembly.RAST.CDS.1665_mRNA, bin39.fa_assembly.RAST.CDS.1666_mRNA, bin39.fa_assembly.RAST.CDS.1666, bin39.fa_assembly.RAST.CDS.1922, bin39.fa_assembly.RAST.CDS.1923, bin39.fa_assembly.RAST.CDS.1923_mRNA, bin39.fa_assembly.RAST.CDS.1974, bin39.fa_assembly.RAST.CDS.1974_mRNA, bin39.fa_assembly.RAST.CDS.86, bin39.fa_assembly.RAST.CDS.86_mRNA, bin39.fa_assembly.RAST.CDS.1802_mRNA, bin39.fa_assembly.RAST.CDS.1802

Subsystem: Transport, Inner Membrane